Cardiolipin Biosynthesis CL(11:0/i-20:0/24:0/a-25:0) (SMP0188820)

Organism: Homo sapiens
Category: Metabolite Pathway / Metabolic

Summary:
Cardiolipin (CL) is an important component of the inner mitochondrial membrane where it constitutes about 20% of the total lipid composition. It is essential for the optimal function of numerous enzymes that are involved in mitochondrial energy metabolism (Wikipedia). Cardiolipin biosynthesis occurs mainly in the mitochondria, but there also exists an alternative synthesis route for CDP-diacylglycerol that takes place in the endoplasmic reticulum. This second route may supplement this pathway. All membrane-localized enzymes are coloured dark green in the image. First, dihydroxyacetone phosphate (or glycerone phosphate) from glycolysis is used by the cytosolic enzyme glycerol-3-phosphate dehydrogenase [NAD(+)] to synthesize sn-glycerol 3-phosphate. Second, the mitochondrial outer membrane enzyme glycerol-3-phosphate acyltransferase esterifies an acyl-group to the sn-1 position of sn-glycerol 3-phosphate to form 1-acyl-sn-glycerol 3-phosphate (lysophosphatidic acid or LPA). Third, the enzyme 1-acyl-sn-glycerol-3-phosphate acyltransferase converts LPA into phosphatidic acid (PA or 1,2-diacyl-sn-glycerol 3-phosphate) by esterifying an acyl-group to the sn-2 position of the glycerol backbone. PA is then transferred to the inner mitochondrial membrane to continue cardiolipin synthesis. Fourth, magnesium-dependent phosphatidate cytidylyltransferase catalyzes the conversion of PA into CDP-diacylglycerol. Fifth, CDP-diacylglycerol--glycerol-3-phosphate 3-phosphatidyltransferase synthesizes phosphatidylglycerophosphate (PGP). Sixth, phosphatidylglycerophosphatase and protein-tyrosine phosphatase dephosphorylates PGP to form phosphatidylglycerol (PG). Last, cardiolipin synthase catalyzes the synthesis of cardiolipin by transferring a phosphatidyl group from a second CDP-diacylglycerol to PG. It requires a divalent metal cation cofactor.

References:
PMID 16678169, PMID 21173190, PMID 22409430, PMID 18238778, PMID 16460752, PMID 24549054, PMID 7772607, PMID 14702039, PMID 17974005